Arginine biosynthesis - Chryseobacterium sp. 6424
KEGG pathway chrz00220
Organism: Chryseobacterium sp. 6424 (Prokaryotes > Bacteria > Bacteroidota > Chryseobacterium)
Projected from a reference pathway through KEGG orthologs, so not all of it need apply to this organism.
Class: Metabolism > Amino acid metabolism

Arginine biosynthesis, glutamate => acetylcitrulline => arginine (module M00845, partly present)
1) L-Glutamate => N-Acetyl-L-glutamate. Reaction R00259. No gene is listed for this step.
2) N-Acetyl-L-glutamate => N-Acetyl-L-glutamate 5-phosphate. ATP + N-Acetyl-L-glutamate <=> ADP + N-Acetyl-L-glutamate 5-phosphate (R02649, EC 2.7.2.8). Catalysed by acetylglutamate kinase: argB (CO230_05770).
3) N-Acetyl-L-glutamate 5-phosphate => N-Acetyl-L-glutamate 5-semialdehyde. N-Acetyl-L-glutamate 5-semialdehyde + Orthophosphate + NADP+ <=> N-Acetyl-L-glutamate 5-phosphate + NADPH + H+ (R03443, EC 1.2.1.38). Catalysed by N-acetyl-gamma-glutamyl-phosphate reductase: CO230_05755.
4) N-Acetyl-L-glutamate 5-semialdehyde => N-Acetylornithine. N-Acetylornithine + 2-Oxoglutarate <=> N-Acetyl-L-glutamate 5-semialdehyde + L-Glutamate (R02283, EC 2.6.1.11). Catalysed by acetylornithine/N-succinyldiaminopimelate aminotransferase: CO230_07970, CO230_05760.
5) N-Acetylornithine + Carbamoyl phosphate => N-Acetyl-L-citrulline. Reaction R07245. No gene is listed for this step.
6) N-Acetyl-L-citrulline => L-Citrulline. N-Acetyl-L-citrulline + H2O <=> Acetate + L-Citrulline (R09107, EC 3.5.1.16). Catalysed by acetylornithine deacetylase: CO230_05780.
7) L-Citrulline + L-Aspartate => N-(L-Arginino)succinate. ATP + L-Citrulline + L-Aspartate <=> AMP + Diphosphate + N-(L-Arginino)succinate (R01954, EC 6.3.4.5). Catalysed by argininosuccinate synthase: argG (CO230_05750).
8) N-(L-Arginino)succinate => L-Arginine + Fumarate. N-(L-Arginino)succinate <=> Fumarate + L-Arginine (R01086, EC 4.3.2.1). Catalysed by argininosuccinate lyase: argH (CO230_05785).

Ornithine-ammonia cycle (module M00978, partly present)
1) Ammonia => L-Glutamine. ATP + L-Glutamate + Ammonia <=> ADP + Orthophosphate + L-Glutamine (R00253, EC 6.3.1.2). Catalysed by glutamine synthetase: CO230_00495.
2) L-Glutamine => Carbamoyl phosphate. 2 ATP + L-Glutamine + HCO3- + H2O <=> 2 ADP + Orthophosphate + L-Glutamate + Carbamoyl phosphate (R00575, EC 6.3.5.5). Catalysed by carbamoyl-phosphate synthase large subunit: CO230_06765; carbamoyl-phosphate synthase small subunit: CO230_06775.
3) Carbamoyl phosphate => L-Citrulline. Reaction R01398. No gene is listed for this step.
4) L-Citrulline => N-(L-Arginino)succinate. Reaction R01954 (argG), as in step 7 of module M00845.
5) N-(L-Arginino)succinate => L-Arginine. Reaction R01086 (argH), as in step 8 of module M00845.
6) L-Arginine => CO2 + Ammonia. Reaction R13308. No gene is listed for this step.

Further reactions
- N-Acetylornithine => L-Ornithine. N-Acetylornithine + H2O <=> Acetate + L-Ornithine (R00669, EC 3.5.1.16). Catalysed by acetylornithine deacetylase: CO230_05780.
- L-Glutamate <=> Ammonia. L-Glutamate + NADP+ + H2O <=> 2-Oxoglutarate + Ammonia + NADPH + H+ (R00248, EC 1.4.1.4). Catalysed by glutamate dehydrogenase (NADP+): CO230_00400.
- L-Glutamine => Ammonia. L-Glutamine + H2O <=> L-Glutamate + Ammonia (R00256, EC 6.3.5.5). Catalysed by carbamoyl-phosphate synthase large subunit: CO230_06765; carbamoyl-phosphate synthase small subunit: CO230_06775.
- 2-Oxoglutarate => L-Glutamate. L-Aspartate + 2-Oxoglutarate <=> Oxaloacetate + L-Glutamate (R00355, EC 2.6.1.1). Catalysed by aspartate aminotransferase: CO230_06245, CO230_09735, CO230_05110.
